Model Exported from COBRA Toolbox (FLAGlab/MetaPeNTACore): N10-formyl-tetrahydrofolate biosynthesis
Organism: an organism or community that the file does not name
4 reactions and 13 genes.
The model file names no subsystems; reactions are grouped by the subsystem or pathway that their identifiers have in BiGG, VMH, KEGG or MetaCyc, so a group may be only a fragment of its pathway.

- a tetrahydrofolate + L-serine ⇌ H2O + glycine + a 5,10-methylenetetrahydrofolate in the cytosol. 5,10-Methylenetetrahydrofolate:glycine hydroxymethyltransferase (EC 2.1.2.1), encoded by G_PHVUL.003G286600 or G_PHVUL.003G051100 or G_PHVUL.009G026400 or G_PHVUL.008G184200 or G_PHVUL.001G266600 or G_PHVUL.006G216000 or G_PHVUL.006G168300 or G_PHVUL.002G313300.
- a tetrahydrofolate + NAD+ + glycine → NADH + CO2 + ammonium + a 5,10-methylenetetrahydrofolate in the cytosol. glycine synthase (EC 1.4.1.-), encoded by G_PHVUL.003G122000 or G_PHVUL.007G233300.
- NADP+ + a 5,10-methylenetetrahydrofolate ⇌ NADPH + a 5,10-methenyltetrahydrofolate in the cytosol. 5,10-methylenetetrahydrofolate:NADP+ oxidoreductase (EC 1.5.1.5), encoded by G_PHVUL.010G060500 or G_PHVUL.008G068000 or G_PHVUL.001G205500.
- H2O + a 5,10-methenyltetrahydrofolate ⇌ H+ + an N10-formyltetrahydrofolate in the cytosol. 5,10-Methenyltetrahydrofolate 5-hydrolase(decyclizing) (EC 3.5.4.9), encoded by G_PHVUL.010G060500 or G_PHVUL.008G068000 or G_PHVUL.001G205500.

Genes: G_PHVUL.003G122000, G_PHVUL.007G233300, G_PHVUL.010G060500, G_PHVUL.008G068000, G_PHVUL.001G205500, G_PHVUL.003G286600, G_PHVUL.003G051100, G_PHVUL.009G026400, G_PHVUL.008G184200, G_PHVUL.001G266600, G_PHVUL.006G216000, G_PHVUL.006G168300, G_PHVUL.002G313300